Terpenoid backbone biosynthesis in Lactococcus garvieae LG9
Subsystem of AGORA2 Lactococcus garvieae LG9, a genome-scale metabolic model of Lactococcus garvieae LG9, version 2.01. It holds 9 reactions and 12 genes.
Reactions are grouped by the subsystem they have in other AGORA2 strains.

reaction | equation | compartment | EC | gene rule | PMID
1-deoxy-D-xylulose 5-phosphate synthase | Glyceraldehyde 3-phosphate + H+ + Pyruvate → CO2 + 1-deoxy-D-xylulose 5-phosphate | cytoplasm | 4.1.3.37 | 1091039.4.848.peg | -
geranylgeranyltranstransferase | 2-trans,6-trans,10-trans-geranylgeranyl diphosphate(3-) + Isopentenyl diphosphate → all-trans-Pentaprenyl diphosphate + Diphosphate | cytoplasm | 2.5.1.81 | KS5_RS0101080 or KS5_RS0107575 or KS5_RS0107570 | -
trans-pentaprenyltranstransferase | Isopentenyl diphosphate + all-trans-Pentaprenyl diphosphate → all-trans-Hexaprenyl diphosphate + Diphosphate | cytoplasm | 2.5.1.90 | KS5_RS0101080 or KS5_RS0107575 or KS5_RS0107570 | -
trans-hexaprenyltranstransferase | all-trans-Hexaprenyl diphosphate + Isopentenyl diphosphate → all-trans-Heptaprenyl diphosphate + Diphosphate | cytoplasm | 2.5.1.30 | KS5_RS0107570 and (KS5_RS0107575 or KS5_RS0101080) | -
all-trans-Heptaprenyltransferase | all-trans-Heptaprenyl diphosphate + Isopentenyl diphosphate → all-trans-Octaprenyl diphosphate + Diphosphate | cytoplasm | 2.5.1.90 | - | -
dimethylallyl-diphosphate:leachianone-G 2-dimethylallyltransferase | Dimethylallyl diphosphate + Leachianone G ⇌ Diphosphate + Sophoraflavanone G | cytoplasm | - | KS5_RS0109945 | -
2-C-methyl-D-erythritol 4-phosphate cytidylyltransferase | 2-C-methyl-D-erythritol 4-phosphate + CTP + H+ → 4-(cytidine 5-diphospho)-2-C-methyl-D-erythritol + Diphosphate | cytoplasm | 2.7.7.60 | KS5_RS0108990 or WP_019299431.1 | -
dimethylallyl-diphosphate:naringenin 8-dimethylallyltransferase | Dimethylallyl diphosphate + Naringenin ⇌ Flavaprenin + Diphosphate | cytoplasm | - | WP_019299769.1 or KS5_RS0106075 or menA [WP_029345178.1] | -
S-prenyl-L-cysteine:oxygen oxidoreductase | H2O + O2 + Prenyl-L-cysteine → L-cysteine + Hydrogen peroxide + Prenal | cytoplasm | - | msrA [WP_003133327.1] or WP_019299841.1 | -

Genes: 1091039.4.848.peg, KS5_RS0101080, KS5_RS0107575, KS5_RS0107570, KS5_RS0109945, KS5_RS0108990, WP_019299431.1, WP_019299769.1, KS5_RS0106075, menA, msrA, WP_019299841.1